495.31 (emmamglass/Bacterial_Pathogens_GENRE_Database): Reactions with no subsystem
Organism: Neisseria elongata
122 reactions and 142 genes.
Identifiers like nel:NELON_05900 are KEGG genes, often of other species, which seem to stand in for this genome's matching genes.

1. 3-octaprenyl-4-hydroxybenzoate carboxy-lyase (rxn31691_c), EC 4.1.1.-
   2-Octaprenylphenol + CO2 => ADP + 3-Octaprenyl-4-hydroxybenzoate  (cytosol)
   Genes: nel:NELON_05900 or nel:NELON_00495

2. (FeFe)-hydrogenase (rxn35454_c), EC 1.12.7.2, 1.12.99.-
   2 Reducedferredoxin + 2 H+ <=> 2 Oxidizedferredoxin + H2  (cytosol)
   Genes: cpo:COPRO5265_0933 or teu:TEU_02005 or thg:TCELL_1277

3. 2-oxoglutarate synthase (rxn31312_c), EC 1.2.7.3
   CO2 + H+ + Succinyl-CoA + Reducedferredoxin <=> CoA + 2-Oxoglutarate + Oxidizedferredoxin  (cytosol)
   Genes: vdi:Vdis_2275

4. rxn41598_c, EC 1.18.6.2
   12 Reduced-ferredoxins + 40 H2O + 40 ATP + N2 <=> 12 Oxidized-ferredoxins + 40 ADP + 40 Phosphate + 2 NH3 + 26 H+ + 3 H2  (cytosol)

5. Monocarboxylic acid amide amidohydrolase (rxn06522_c), EC 3.5.1.4
   Monocarboxylic acid amide + H2O <=> Carboxylic acid + NH3  (cytosol)
   Genes: lagg:B0E33_10030 or vei:Veis_0353 or nel:NELON_09105

6. (Deoxyribonucleotide)n:5'-phospho-(deoxyribonucleotide)m ligase (AMP-forming, NMN-forming) (rxn15043_c), EC 6.5.1.2
   NAD + DNA 5'-phosphate <=> Nicotinamide ribonucleotide + DNA + AMP  (cytosol)
   Genes: nel:NELON_02315 or nel:NELON_09275 or rum:CK1_05510

7. (Deoxyribonucleotide)n:5'-phospho-(deoxyribonucleotide)m ligase (AMP-forming) (rxn15042_c), EC 6.5.1.1
   DNA 5'-phosphate + ATP <=> PPi + AMP + DNA  (cytosol)
   Genes: nel:NELON_02315 or lwl:FHG68_16685 or pdx:Psed_3144 or vpe:Varpa_3838 or ppsy:AOC04_12150 or lst:LSS_19308 or ppz:H045_08195

8. N-Acetylmuramoyl-Ala amidohydrolase (rxn02875_c), EC 3.5.1.28
   N-Acetylmuramoyl-Ala + H2O <=> N-Acetyl-D-muramoate + L-Alanine  (cytosol)
   Genes: red:roselon_02060 or roc:HF520_02550 or bacw:QR42_05990 or psts:E05_29760 or nel:NELON_03180 or jeh:EJN90_06415 or nma:NMA1864

9. Protein Synthesis C (rxn31601_c)
   1.527 L-Glutamate + 0.044 Glycine + 1.153 L-Alanine + 5.7e-05 L-Lysine + 0.414 L-Aspartate + 0.096 L-Arginine + 0.612 L-Serine + 0.123 L-Methionine + 0.004 L-Tryptophan + 0.313 L-Phenylalanine + 0.244 L-Tyrosine + 1.509 L-Leucine + 0.091 L-Histidine + 0.762 L-Proline + 0.249 L-Valine + 0.175 L-Threonine + 0.464 L-Isoleucine + 0.031 L-Cystine <=> Protein  (cytosol)

10. L-Leucyl-tRNA:protein leucyltransferase (rxn06491_c), EC 2.3.2.6
   Protein + L-Leucyl-tRNA <=> L-Leucyl-protein + tRNA  (cytosol)
   Genes: nek:CGZ77_09530

11. rxn05787 (rxn05787_c)
   Protein <=> L-Glutamyl-tRNA-Glu  (cytosol)

12. L Glutamate Trna Glu Ligase Amp Forming (rxn31475_c)
   33 ATP + 26 L-Glutamate + 12 tRNA-Glu <=> 22 PPi + 43 AMP + 39 H+ + 6 L-Glutamyl-tRNA-Glu  (cytosol)

13. Protein synthesis (B. subtilis) (rxn05296_c)
   0.4928 L-Glutamate + 0.7723 Glycine + 0.5051 L-Alanine + 0.6114 L-Lysine + 0.2801 L-Aspartate + 0.3653 L-Arginine + 0.4928 L-Glutamine + 0.4091 L-Serine + 0.2145 L-Methionine + 0.1028 L-Tryptophan + 0.3329 L-Phenylalanine + 0.2097 L-Tyrosine + 0.1073 L-Cysteine + 0.6555 L-Leucine + 0.1546 L-Histidine + 0.3041 L-Proline + 0.2801 L-Asparagine + 0.5807 L-Valine + 0.3526 L-Threonine + 0.5107 L-Isoleucine <=> Protein  (cytosol)

14. Protein biosynthesis (protein_rxn)
   0.5 L-Alanine + 0.25 L-Arginine + 0.5 L-Asparagine + 0.5 L-Aspartate + 0.05 L-Cysteine + 0.25 L-Glutamine + 0.5 L-Glutamate + 0.5 Glycine + 0.05 L-Histidine + 0.5 L-Isoleucine + 0.5 L-Leucine + 0.5 L-Lysine + 0.25 L-Methionine + 0.5 L-Phenylalanine + 0.25 L-Proline + 0.5 L-Serine + 0.5 L-Threonine + 0.05 L-Tryptophan + 0.25 L-Tyrosine + 0.5 L-Valine + H2O + 20 ATP => Protein biosynthesis + 20 ADP + 20 Phosphate  (cytosol)

15. Biomass Reaction (biomass_GmNeg)
   0.4 Protein biosynthesis + 0.15 RNA transcription + 0.05 DNA replication + 0.05 Lipid + 0.2 Cofactor Pool + 20 H2O + 20 ATP => Biomass + 20 ADP + 20 Phosphate  (cytosol)

16. Glucose 6-Phosphate Dehydrogenase (G6P-A) (rxn35355_c), EC 1.1.1.49
   6-O-phosphonato-alpha-D-glucopyranose + NADP <=> NADPH + H+ + 6-phospho-D-glucono-1-5-lactone  (cytosol)
   Genes: nel:NELON_03065

17. L-serine:tRNASec ligase (AMP-forming) (rxn31730_c), EC 6.1.1.11
   L-Serine + tRNA(Sec) + ATP <=> L-Seryl-tRNA(Sec) + 2 ADP + PPi + AMP  (cytosol)
   Genes: nel:NELON_06175

18. ATP:adenylylsulfate 3'-phosphotransferase (rxn03372_c), EC 2.7.1.25
   Adenylylselenate + ATP <=> 3'-Phosphoadenylylselenate + ADP + H+  (cytosol)
   Genes: taz:TREAZ_1731 or rpt:Rpal_0824 or pmob:HG718_01310 or brk:CWS35_01960 or sno:Snov_3279

19. 2-Propyn-1-al:NAD+ oxidoreductase (rxn32956_c), EC 1.2.1.3
   2-Propyn-1-al + H2O + NAD <=> Propynoate + NADH + 2 H+  (cytosol)
   Genes: sld:T261_0279 or nmj:NM96_00780 or nel:NELON_09695

20. NADH:(quinone-acceptor) oxidoreductase (rxn06429_c), EC 1.6.5.2
   Vitamin K + NADH + H+ <=> Reduced Vitamin K + NAD  (cytosol)
   Genes: cum:NI26_09270 or nel:NELON_09350 or nsi:A6J88_08805 or dat:HRM2_16600 or esj:SJ05684_b55300 or bcz:BCE33L3128

21. Nicotinate Nucleotide Pyrophosphate Phosphoribosyltransferase Carboxylating (rxn31437_c)
   3 Quinolinate + H+ + 5 PRPP => 13 CO + 3 Nicotinate ribonucleotide + 6 PPi  (cytosol)
   Genes: nsi:A6J88_13750

22. O3-Acetyl-L-serine acetate-lyase (adding hydrogen sulfide) (rxn33241_c), EC 2.5.1.47, 2.5.1.49
   H2S2O3 + O-Acetyl-L-serine + trdrd <=> L-Cysteine + Acetate + H+ + Sulfite + trdox  (cytosol)
   Genes: nel:NELON_08385 or nel:NELON_09465 or salo:EF888_15515 or pfla:Pflav_073950

23. Hydrogen Sulfide Nadp Oxidoreductase (rxn31408_c)
   3 H2O + NADP + H2S <=> NADPH + 5 H+ + Sulfite  (cytosol)
   Genes: rpc:RPC_0660 or nel:NELON_04895 or bmyc:DJ92_1849 or nel:NELON_07825

24. biotin-synthase--ala-L-producing (rxn13428_c)
   2 S-Adenosyl-L-methionine + L-Cysteine + Dethiobiotin => L-Alanine + 2 L-Methionine + BIOT + 2 Deoxyadenosine  (cytosol)

25. Octanoyl [Acp] Sulfur Sulfurtransferase (rxn31529_c)
   S-Adenosyl-L-methionine + 2 S + Octanoyl-ACP <=> L-Methionine + H+ + 5'-Deoxyadenosine + Lipoyl-ACP  (cytosol)
   Genes: nel:NELON_06350

26. Protein N6 Octanoyl Lysine Sulfur Sulfurtransferase (rxn31528_c)
   S-Adenosyl-L-methionine + 2 S + Protein N6-(octanoyl)lysine <=> L-Methionine + H+ + 5'-Deoxyadenosine + Protein N6-(lipoyl)lysine  (cytosol)
   Genes: nel:NELON_06350

27. Cofactor Pool (cofactor_rxn)
   0.005 Na+ + 0.005 Ca2+ + 0.005 BIOT + 0.005 PAN + 0.005 Pyridoxol + 0.005 Folate + 0.005 Nicotinamide + 0.005 ABEE + 0.005 Riboflavin + 0.005 Thiamin + 0.005 Co2+ + 0.005 Mn2+ + 0.005 Mg + 0.005 Fe2+ + 0.005 K+ + 0.005 Cl- + 0.005 Acetyl-CoA + 0.0005 CoA + 0.0005 FAD + 0.005 NAD + 0.005 NADH + 0.005 NADP + 0.005 NADPH + 0.005 ATP + 0.005 ADP + 0.5 Phosphate + 0.005 PPi + 0.005 GTP + 0.005 GDP => Cofactor Pool  (cytosol)

28. biotin synthase (rxn09531_c)
   S + Dethiobiotin <=> 2 H+ + BIOT  (cytosol)

29. rxn47121_c
   UTP + Deoxyadenosine <=> UDP + H+ + dAMP  (cytosol)

30. Aconitate Hydratase, Glyoxysome (rxn35518_c), EC 4.2.1.3
   Citrate <=> Isocitrate  (cytosol)
   Genes: hyf:DTO96_101282 or nel:NELON_05130

31. Pled (rxn26310_c), EC 2.7.7.65
   2 GTP <=> cdiGMP + 2 PPi + 2 H+  (cytosol)
   Genes: tjr:TherJR_1765 or ctm:Cabther_A2208 or lsd:EMK97_18055 or gba:J421_2715 or paco:AACT_2886 or sua:Saut_1873 or scl:sce2847

32. Cyanoglycoside glucohydrolase (rxn32425_c), EC 3.2.1.21
   Cyanoglycoside + H2O <=> Cyanohydrin + D-Glucose  (cytosol)
   Genes: lxy:O159_27230

33. L-lysine:[tRNA(Ile2)]-cytidine34 ligase (AMP-forming) (rxn16439_c), EC 6.3.4.19
   [tRNA(Ile2)]-cytidine34 + L-Lysine + ATP <=> [tRNA(Ile2)]-lysidine34 + H2O + PPi + AMP  (cytosol)
   Genes: nel:NELON_11140 or csc:Csac_1208

34. (S)-2-Acetolactate pyruvate-lyase (carboxylating) (rxn34626_c), EC 2.2.1.6
   2-Hydroxyethyl-ThPP + Pyruvate <=> TPP + (2S)-2-hydroxy-2-methyl-3-oxobutanoate  (cytosol)
   Genes: nel:NELON_03555 or rub:GBA63_11955 or nel:NELON_03560

35. (S)-2-Aceto-2-hydroxybutanoate pyruvate-lyase (carboxylating) (rxn31792_c), EC 2.2.1.6
   2-Oxobutyrate + 2-Hydroxyethyl-ThPP <=> TPP + 2-Aceto-2-hydroxybutanoate  (cytosol)
   Genes: nel:NELON_03555 or rub:GBA63_11955 or nel:NELON_03560

36. 2-Acetolactate pyruvate-lyase (carboxylating) (rxn33391_c), EC 2.2.1.6
   Pyruvate + 2-Hydroxyethyl-ThPP <=> TPP + ALCTT  (cytosol)
   Genes: nel:NELON_03555 or rub:GBA63_11955 or nel:NELON_03560

37. UDP-glucose:ditrans,octacis-undecaprenyl-phosphate glucose phosphotransferase (rxn16485_c), EC 2.7.8.31
   (2Z,6Z,10Z,14Z,18Z,22Z,26Z,30Z,34E,38E)-3,7,11,15,19,23,27,31,35,39,43-undecamethyltetratetraconta-2,6,10,14,18,22,26,30,34,38,42-undecaen-1-yl phosphate + UDP-glucose <=> alpha-D-Glucopyranosyl-diphospho-ditrans,octacis-undecaprenol + UMP  (cytosol)
   Genes: bic:LMTR13_09660

38. Minor Teichoic Acid Synthesis (N=30) (rxn05263_c)
   30 H2O + 30 UDP-glucose + 30 UDP-N-acetyl-D-galactosamine <=> tcam + 30 UDP + 60 H+ + 30 UMP  (cytosol)

39. TECA4S (rxn10197_c)
   H2O + 30 UDP-glucose + 30 UDP-N-acetyl-D-galactosamine <=> 30 UDP + 30 H+ + 30 UMP + tcam  (cytosol)

40. Udp-N-Acetyl-D-Galactosamine:D-Glucuronyl-N-Acetyl-1,3-Beta-D-Galactosaminylproteoglycan Beta-1,4-N-Acetylgalactosaminyltransferase (rxn06741_c), EC 2.4.1.175
   D-Glucuronyl-N-acetyl-1,3-beta-D-galactosaminylproteoglycan + UDP-N-acetyl-D-galactosamine <=> N-Acetyl-beta-D-galactosaminyl-1,4-beta-D-glucuronyl-N-acetyl-1,3- beta-D-galactosaminylproteoglycan + UDP  (cytosol)
   Genes: fbl:Fbal_0446

41. Alpha-D-Glucuronate:N-Acetyl-Beta-D-Galactosaminyl-(1->4)-Beta-D-Glucuronosyl-Proteoglycan 3-Beta-Glucuronosyltransferase (rxn07241_c), EC 2.4.1.226
   N-Acetyl-beta-D-galactosaminyl-(1->4)-beta-D- glucuronosylproteoglycan + UDPglucuronate <=> beta-D-Glucuronosyl-(1->3)-N-acetyl-beta-D-galactosaminyl-(1->4)- beta-D-glucuronosylproteoglycan + UDP  (cytosol)
   Genes: fbl:Fbal_0446

42. O4 Succinyl L Homoserine Hydrogen Sulfide S 3 Amino 3 Carboxypropyl Transferase; O Succinyl L Homoserine Succinate Lyase Adding Hydrogen Sulfide (rxn39103_c)
   Thioether + O-Succinyl-L-homoserine <=> Succinate + Homocysteine  (cytosol)
   Genes: nel:NELON_08360

43. 1.3.1.10-RXN (rxn37889_c), EC 1.3.1.104, 1.3.1.39
   NADP + Acyl-[acyl-carrier protein] <=> trans-2,3-Dehydroacyl-[acyl-carrier protein] + NADPH + H+  (cytosol)
   Genes: nel:NELON_10485

44. Cellulose Synthase (Udp-Forming) (rxn31840_c), EC 2.4.1.12
   UDP-glucose <=> Cellulose + UDP  (cytosol)
   Genes: vbo:CKY39_14645 or vam:C4F17_04940

45. tRNA-guanine:queuine tRNA-ribosyltransferase (rxn06485_c), EC 2.4.2.29
   Base Q + tRNA guanine <=> tRNA queuine + Guanine  (cytosol)
   Genes: psf:PSE_3210 or ecor:SAMEA4412678_0577

46. dTDPglucose 4-epimerase (rxn32605_c), EC 5.1.3.2
   dTDPglucose <=> dTDP-galactose  (cytosol)
   Genes: mtho:MOTHE_c06240 or nel:NELON_10720 or pphr:APZ00_11270

47. ATP:N-acetyl-D-glucosamine 1-phosphotransferase (rxn15882_c), EC 2.7.1.162
   ATP + N-Acetyl-beta-D-glucosamine <=> 2-acetamido-2-deoxy-1-O-phosphonato-alpha-D-glucopyranose + ADP + H+  (cytosol)
   Genes: nel:NELON_00740 or pphr:APZ00_05625 or pmz:HMPREF0659_A5818

48. 3'(2'),5'-BISPHOSPHATE-NUCLEOTIDASE-RXN (rxn32810_c), EC 3.1.3.7
   H2O + Adenosine 3-5-bisphosphate => Phosphate + AMP  (cytosol)
   Genes: nel:NELON_01585 or dal:Dalk_2742

49. rxn03282 (rxn03282_c), EC 1.1.1.1
   5beta-Cholestane-3alpha,7alpha,26-triol + NAD <=> NADH + H+ + 3alpha,7alpha-Dihydroxy-5beta-cholestan-26-al  (cytosol)
   Genes: reh:H16_B1699 or std:SPPN_10495

50. 3alpha,7alpha-Dihydroxy-5beta-cholestan-26-al:NAD+ oxidoreductase (rxn33557_c), EC 1.2.1.3
   3alpha,7alpha-Dihydroxy-5beta-cholestan-26-al + H2O + NAD <=> 3alpha,7alpha-Dihydroxy-5beta-cholestanate + NADH + 2 H+  (cytosol)
   Genes: sld:T261_0279 or nmj:NM96_00780 or nel:NELON_09695

51. Dolichyl-Diphosphooligosaccharide:Protein-L-Asparagine Oligopolysaccharidotransferase (rxn06620_c), EC 2.4.1.119, 2.4.99.18
   Protein asparagine + Oligosaccharide-PP-Dol <=> Glycoprotein with the oligosaccharide chain attached by N-glycosyl linkage to protein L-asparagine + Dolichyl diphosphate  (cytosol)
   Genes: taa:NMY3_00408 or nga:Ngar_c06000

52. Plastoquinol:oxidized-plastocyanin oxidoreductase (rxn12059_c), EC 1.10.9.1
   Plastoquinol-9 + 2 Oxidized plastocyanin <=> Plastoquinone A + 2 Reduced plastocyanin + 2 H+  (cytosol)
   Genes: ccur:IAR63_08595

53. Plastoquinol:oxidized-plastocyanin oxidoreductase (rxn11995_c), EC 1.10.9.1
   Plastoquinol-1 + 2 Oxidized plastocyanin <=> Plastoquinone-1 + 2 H+ + 2 Reduced plastocyanin  (cytosol)
   Genes: ccur:IAR63_08595

54. Fadh2:Nad+ Oxidoreductase (rxn08458_c), EC 1.5.1.37
   NADH + FAD + H+ <=> NAD + FADH2  (cytosol)
   Genes: nel:NELON_00345 or lje:BUE77_07795

55. Reduced-Riboflavin:Nad+ Oxidoreductase (rxn08521_c), EC 1.5.1.30, 1.5.1.41
   NADH + 2 H+ + Riboflavin <=> Reduced riboflavin + NAD  (cytosol)
   Genes: nel:NELON_00345 or lje:BUE77_07795

56. 15-cis-phytoene:plastoquinone oxidoreductase (rxn16495_c), EC 1.3.5.5
   2 Plastoquinone + 15-cis-Phytoene <=> (6E,10Z,12E,14E,16Z,18E,20E,22Z,26E)-2,6,10,14,19,23,27,31-octamethyldotriaconta-2,6,10,12,14,16,18,20,22,26,30-undecaene + 2 Plastoquinol  (cytosol)
   Genes: sva:SVA_2656

57. R07510 (rxn32292_c), EC 1.14.99.-
   15-cis-Phytoene => 9,9'-Di-cis-zeta-carotene + 4 H+  (cytosol)
   Genes: sva:SVA_2656

58. [enzyme]-S-sulfanylcysteine:tRNA-uridine sulfurtransferase(ATP-hydrolysing) (rxn14132_c), EC 2.8.1.4
   tRNA uridine + C15812 + ATP <=> C15811 + tRNA containing s2U + PPi + AMP  (cytosol)
   Genes: fph:Fphi_1863 or rrd:RradSPS_1358 or nel:NELON_06055

59. tRNA uridine 5-carboxymethylaminomethyl modification (rxn14208_c)
   5-Formyltetrahydrofolate + tRNA containing s2U + Glycine + AH2 <=> tRNA containing cnm5s2U + H2O + Tetrahydrofolate + A  (cytosol)
   Genes: aff:H3L97_02095 or cts:Ctha_0806 or nmj:NM96_12340 or nsi:A6J88_03560 or tle:Tlet_1410 or bvo:Pan97_01180

60. Butanoyl Coa Acceptor 2 3 Oxidoreductase (rxn31413_c), EC 1.3.8.1
   Butyryl-CoA + A <=> Crotonyl-CoA + AH2  (cytosol)
   Genes: fnu:FN1424

61. tRNA containing 5-carboxymethylaminomethyl-2-thiouridine:oxygenoxidoreductase (rxn13976_c), EC 1.5.3.-
   tRNA containing cnm5s2U + H2O + O2 <=> tRNA containing 5-aminomethyl-2-thiouridine + H2O2 + Glyoxalate  (cytosol)
   Genes: chro:CXB49_12640

62. ASPAROXO-RXN (rxn19210_c), EC 2.6.1.-
   Glyoxalate + L-Asparagine <=> Glycine + 2-Oxosuccinamate  (cytosol)

63. S-adenosyl-L-methionine:tRNA 5-methylaminomethyl-2-thiouridinemethyltransferase (rxn14216_c), EC 2.1.1.61
   tRNA containing 5-aminomethyl-2-thiouridine + S-Adenosyl-L-methionine <=> tRNA containing 5-methylaminomethyl-2-thiouridylate + S-Adenosyl-homocysteine + H+  (cytosol)
   Genes: chro:CXB49_12640

64. precorrin-6Y C5,15-methyltransferase (decarboxylating) (rxn04051_c), EC 2.1.1.132
   Cobalt-precorrin 6B + 2 S-Adenosyl-L-methionine <=> Cobalt-precorrin 8 + CO2 + 2 S-Adenosyl-homocysteine + H+  (cytosol)
   Genes: mety:MRY16398_18680

65. S-adenosyl-L-methionine:rRNA (guanine-N2-)-methyltransferase (rxn07214_c), EC 2.1.1.171, 2.1.1.172, 2.1.1.173
   rRNA + S-Adenosyl-L-methionine <=> rRNA containing N2-methylguanine + S-Adenosyl-homocysteine  (cytosol)
   Genes: nel:NELON_01060 or mict:FIU95_08355 or dsf:UWK_00711 or crz:D1345_03505 or gsn:YC6258_03849 or tle:Tlet_1414 or hag:BB497_10120

66. S-Adenosyl-L-methionine:tRNA (guanine-N1-)-methyltransferase (rxn11548_c)
   S-Adenosyl-L-methionine + tRNA guanine <=> tRNA containing N1-methylguanine + S-Adenosyl-homocysteine + H+  (cytosol)
   Genes: nel:NELON_04230 or nge:Natgr_0098

67. rxn44141_c
   S-Adenosyl-homocysteine + H+ => S-Adenosyl-L-methionine + GSH  (cytosol)

68. acyl-[acyl-carrier protein]:S-adenosyl-L-methionine acyltranserase(lactone-forming, methylthioadenosine-releasing) (rxn14374_c), EC 2.3.1.184
   S-Adenosyl-L-methionine + Acyl-[acyl-carrier protein] <=> N-Acyl-L-homoserine lactone + 5-Methylthioadenosine + ACP  (cytosol)
   Genes: pmeg:FNZ07_07520

69. acyl-ACP:1-acyl-sn-glycerol-3-phosphate 2-O-acyltransferase (rxn14402_c), EC 2.3.1.51
   Acyl-[acyl-carrier protein] + 1-Acyl-sn-glycerol 3-phosphate <=> ACP + 1,2-diacyl-sn-glycerol 3-phosphate  (cytosol)
   Genes: nel:NELON_03250 or nel:NELON_05690 or abac:LuPra_04909 or nel:NELON_02330

70. acyl-ACP:sn-glycerol-3-phosphate 1-O-acyltransferase (rxn14401_c), EC 2.3.1.15
   Glycerol-3-phosphate + Acyl-[acyl-carrier protein] <=> 1-Acyl-sn-glycerol 3-phosphate + ACP  (cytosol)
   Genes: nel:NELON_02610 or nek:CGZ77_10505

71. Butyryl [Acyl Carrier Protein] Malonyl [Acyl Carrier Protein] C Acyltransferase Decarboxylating (rxn31460_c)
   18 H+ + 15 Butyryl-ACP + 4 Malonyl-acyl-carrierprotein- <=> 4 CO2 + 4 3-Oxohexanoyl-[acp] + 15 ACP  (cytosol)

72. 1-tetradecanoyl-sn-glycerol 3-phosphate O-acyltransferase (n-C14:0) (rxn08084_c), EC 2.3.1.51
   1-tetradecanoyl-sn-glycerol 3-phosphate + H+ + Myristoyl-ACP <=> 1,2-ditetradecanoyl-sn-glycerol 3-phosphate + ACP  (cytosol)

73. glycerol-3-phosphate acyltransferase (C14:0) (rxn08547_c), EC 2.3.1.15
   Glycerol-3-phosphate + Myristoyl-ACP <=> ACP + 1-tetradecanoyl-sn-glycerol 3-phosphate  (cytosol)

74. CDP-Diacylglycerol pyrophostatase (n-C14:0) (rxn08200_c), EC 3.6.1.26
   CDP-1,2-ditetradecanoylglycerol + H2O <=> 1,2-ditetradecanoyl-sn-glycerol 3-phosphate + CMP + H+  (cytosol)

75. diacylglycerol kinase (n-C14:0) (rxn08295_c), EC 2.7.1.107
   ATP + 1,2-Diacyl-sn-glycerol ditetradecanoyl <=> ADP + 1,2-ditetradecanoyl-sn-glycerol 3-phosphate  (cytosol)

76. 2-(S-Glutathionyl)acetyl chloride:glutathione R-transferase (rxn04897_c), EC 2.5.1.18
   GSH + 2-(S-Glutathionyl)acetyl chloride <=> 2-(S-Glutathionyl)acetyl glutathione  (cytosol)

77. R05511_c (rxn31706_c), EC 3.1.1.45
   cis-2-Chlorodienelactone + H2O => 2-Chloromaleylacetate + ADP  (cytosol)
   Genes: scn:Solca_0107 or llu:AKJ09_01258

78. Dihydrolipoamide Dehydrogenase (rxn38078_c), EC 1.8.1.4
   NAD + Dihydrolipoamide <=> NADH + H+ + Lipoamide  (cytosol)
   Genes: nel:NELON_06435 or nel:NELON_03260 or nmj:NM96_06930

79. 3-Methyl-2-Oxobutanoate:Lipoamide Oxidoreductase(Decarboxylating And Acceptor-2-Methylpropanoylating) (rxn30541_c), EC 1.2.4.4
   H+ + 3-Methyl-2-oxobutanoate + Lipoamide => S-(2-Methylpropionyl)-dihydrolipoamide + CO2  (cytosol)
   Genes: sta:STHERM_c19760

80. 2-oxoisovalerate dehydrogenase, putative / 3-methyl-2-oxobutanoate dehydrogenase, putative / branched-chain alpha-keto acid dehydrogenase E1 alpha subunit, putative (rxn31250_c), EC 1.2.4.4
   2-Oxo-3-methylvalerate + H+ + Lipoamide <=> S-(2-Methylbutanoyl)-dihydrolipoamide + CO2  (cytosol)
   Genes: sta:STHERM_c19760

81. 4-Methyl-2-Oxopentanoate:[Dihydrolipoyllysine-Residue (2-Methylpropanoyl)Transferase] Lipoyllysine 2-Oxidoreductase (Decarboxylating, Acceptor-2-Methylpropanoylating) (rxn06031_c), EC 1.2.4.4
   4MOP + Lipoamide <=> S-(3-Methylbutanoyl)-dihydrolipoamide-E + CO2  (cytosol)
   Genes: sta:STHERM_c19760

82. PYRUVATEDECARB-RXN (rxn38276_c), EC 1.2.4.1
   Pyruvate + H+ + Lipoamide => CO2 + S-Acetyldihydrolipoamide  (cytosol)
   Genes: nel:NELON_06455

83. 1,4-alpha-glucan branching enzyme / starch branching enzyme class II (SBE2-1) (rxn31229_c), EC 2.4.1.18
   2 Amylose <=> Starch  (cytosol)
   Genes: bkw:BkAM31D_05675

84. CTP: 2-C-Methyl-D-erythritol 4-phosphate cytidylyltransferase (rxn31708_c), EC 2.7.7.60
   4--cytidine5-diphospho-2-C-methyl-D-erythritol + PPi => ADP + CTP + 2-C-methyl-D-erythritol4-phosphate  (cytosol)
   Genes: nel:NELON_10795

85. CTP,CTP,ATP:tRNA cytidylyl,cytidylyl,adenylyltransferase (rxn16219_c), EC 2.7.7.72
   tRNA precursor + 2 CTP + ATP <=> tRNA with a 3' CCA end + 3 PPi  (cytosol)
   Genes: blab:EYS05_11570 or vba:IMCC26134_01420 or nel:NELON_05115

86. ATP:tRNA adenylyltransferase (rxn16223_c), EC 2.7.7.72
   tRNA with a 3' CC + ATP <=> PPi + H+ + tRNA with a 3' CCA end  (cytosol)
   Genes: blab:EYS05_11570 or vba:IMCC26134_01420 or nel:NELON_05115

87. CTP:tRNA cytidylyltransferase (rxn16220_c), EC 2.7.7.72
   CTP + tRNA precursor <=> tRNA with a 3' cytidine + PPi  (cytosol)
   Genes: blab:EYS05_11570 or vba:IMCC26134_01420 or nel:NELON_05115

88. CTP:tRNA cytidylyltransferase (rxn16221_c), EC 2.7.7.72
   CTP + tRNA with a 3' cytidine <=> tRNA with a 3' CC + PPi + H+  (cytosol)
   Genes: blab:EYS05_11570 or vba:IMCC26134_01420 or nel:NELON_05115

89. RNA transcription (rna_rxn)
   0.5 CTP + 0.5 UTP + 2 ATP + 0.5 GTP + H2O => RNA transcription + 2 ADP + 2 Phosphate + PPi  (cytosol)

90. Histidinol dehydrogenase (rxn28381_c), EC 1.1.1.23
   H2O + 2 NAD + L-Histidinol <=> 2 NADH + 3 H+ + L-Histidine  (cytosol)
   Genes: nsi:A6J88_06980

91. 4-(phosphonooxy)threonine:NAD oxidoreductase (rxn11663_c), EC 1.1.1.262
   NAD + 4-(Phosphonooxy)-threonine => NADH + CO2 + 3-Amino-2-oxopropyl phosphate  (cytosol)
   Genes: nel:NELON_00475

92. L-1-Pyrroline-3-hydroxy-5-carboxylate:NAD+ oxidoreductase (rxn31682_c), EC 1.5.1.12
   2 H2O + NAD + 3-Hydroxy-L-1-pyrroline-5-carboxylate => NADH + ADP + (2S,4R)-2-amino-4-hydroxypentanedioate  (cytosol)
   Genes: nel:NELON_08805

93. L-1-Pyrroline-3-hydroxy-5-carboxylate:NADP+ oxidoreductase (rxn31683_c), EC 1.5.1.12
   2 H2O + NADP + 3-Hydroxy-L-1-pyrroline-5-carboxylate => NADPH + ADP + (2S,4R)-2-amino-4-hydroxypentanedioate  (cytosol)
   Genes: nel:NELON_08805

94. Atp:L-Selenomethione S-Adenosyltransferase (rxn03264_c), EC 2.5.1.6
   H2O + ATP + Selenomethionine <=> Se-Adenosylselenomethionine + Phosphate + PPi + H+  (cytosol)
   Genes: nel:NELON_11270

95. rxn43310_c, EC 1.8.3.3
   H2O2 => O2 + 2 GSH  (cytosol)

96. Ferrochelatase, mitochondrial (rxn12990_c)
   Protoporphyrin <=> Heme  (cytosol)

97. acyl-CoA:malonyl-CoA C-acyltransferase (decarboxylating, oxoacyl- (rxn05017_c), EC 2.3.1.161
   Dihydromonacolin L => 11 NADPH + S-Adenosyl-L-methionine + Acetyl-CoA + 10 H+ + 8 Malonyl-CoA  (cytosol)

98. Acetyl-Coa Carboxylase (Biotin-Dependent) (rxn34705_c), EC 6.4.1.2
   Acetyl-CoA + Carboxybiotin-carboxyl-carrier protein <=> Malonyl-CoA + Holo-[carboxylase]  (cytosol)
   Genes: nel:NELON_06760 or nel:NELON_10675

99. acyl-CoA:malonyl-CoA C-acyltransferase(decarboxylating, oxoacyl- and enoyl-reducing and thioester-hydrolysing) (rxn15527_c), EC 2.3.1.85
   NADPH + Acetyl-CoA + H+ + Malonyl-CoA <=> 2 H2O + 2 NADP + 2 CoA + 2 CO2 + Higher fatty acid  (cytosol)

100. biotin carboxylase (rxn34708_c), EC 6.3.4.14
   Holo-[carboxylase] + ATP + H2CO3 <=> Carboxybiotin-carboxyl-carrier protein + ADP + Phosphate + H+  (cytosol)
   Genes: nel:NELON_09975

101. acetyl-CoA:phosphinothricin N-acetyltransferase (rxn15875_c), EC 2.3.1.183
   L-2-Amino-4-(hydroxymethylphosphinyl)butanoate + Acetyl-CoA <=> N-Acetylphinothricin + CoA + H+  (cytosol)
   Genes: gho:AL542_16205

102. Fatty acid oxidation (octadecanoate) (rxn10106_c)
   8 NADH + PPi + AMP + 9 Acetyl-CoA + 9 H+ + 8 FADH2 => 8 H2O + ATP + 8 NAD + 9 CoA + 8 FAD + ocdca  (cytosol)

103. Phospholipase A2 (phosphatidate, n-C18:0) (periplasm) (rxn09149_c), EC 3.1.1.4
   1,2-dioctadecanoyl-sn-glycerol 3-phosphate + H2O <=> 1-octadecanoyl-sn-glycerol 3-phosphate + 2 H+ + ocdca  (cytosol)

104. JM_Cre_739 (rxn34162_c)
   <=> ADP + GTP  (cytosol)

105. myristoyl-UDP-glucosyltransferase (monoglucosyl) (rxn10281_c)
   1,2-Diacyl-sn-glycerol ditetradecanoyl + UDP-glucose <=> Monoglucosyl-1,2 dimyristoylglycerol + UDP  (cytosol)

106. Lipid composition (lipid_rxn)
   0.005 Phosphatidylglycerophosphate ditetradecanoyl + 0.005 Diglucosyl-1,2 dimyristoylglycerol + 0.005 Phosphatidylglycerophosphate dihexadecanoyl + 0.005 Phosphatidylglycerol dioctadecanoyl + 0.005 Diglucosyl-1,2 dipalmitoylglycerol + 0.005 Monoglucosyl-1,2 dipalmitoylglycerol + 0.005 Monoglucosyl-1,2 dimyristoylglycerol => Lipid  (cytosol)

107. myristoyl-UDP-glucosyltransferase (diglucosyl) (rxn10272_c)
   UDP-glucose + Monoglucosyl-1,2 dimyristoylglycerol <=> UDP + Diglucosyl-1,2 dimyristoylglycerol  (cytosol)

108. L-Arginine,NADPH:oxygen oxidoreductase (nitric-oxide-forming) (rxn00399_c), EC 1.14.13.39
   NADPH + 3 O2 + 2 L-Arginine => 2 H2O + NADP + H+ + 2 Citrulline + 2 NO  (cytosol)

109. DNA replication (dna_rxn)
   dATP + 0.5 dCTP + TTP + 0.5 dGTP + 4 ATP + H2O => DNA replication + 4 ADP + 4 Phosphate + PPi  (cytosol)

110. Phosphatidylglycerol synthase (n-C16:0) (rxn09111_c), EC 2.7.8.5
   CDP-1,2-dihexadecanoylglycerol + Glycerol-3-phosphate <=> Phosphatidylglycerophosphate dihexadecanoyl + CMP  (cytosol)

111. Aminotransferase (rxn11204_c)
   L-Tryptophan + 4-methylthio 2-oxobutyrate => L-Methionine + p-hydroxyphenylpyruvate  (cytosol)

112. mycothiol:NAD(P)+ oxidoreductase (rxn07095_c), EC 1.8.1.15
   NADH + H+ => 2 NAD  (cytosol)

113. CDP diacylglycerol inositon 3-phosphatidyltransferase (rxn10737_c)
   L-Inositol + CDP-1,2-dihexadecanoylglycerol <=> CMP + H+ + 1-Phosphatidyl-myo-inositol  (cytosol)

114. phospholipase C (rxn10633_c)
   H2O + 1-Phosphatidyl-myo-inositol <=> 1,2-Diacyl-sn-glycerol dihexadecanoyl + H+ + Inositol 1-phosphate  (cytosol)

115. palmitoyl-UDP-glucosyltransferase (monoglucosyl) (rxn10280_c)
   UDP-glucose + 1,2-Diacyl-sn-glycerol dihexadecanoyl <=> UDP + Monoglucosyl-1,2 dipalmitoylglycerol  (cytosol)

116. palmitoyl-UDP-glucosyltransferase (diglucosyl) (rxn10271_c)
   Monoglucosyl-1,2 dipalmitoylglycerol + UDP-glucose <=> Diglucosyl-1,2 dipalmitoylglycerol + UDP  (cytosol)

117. Sodium Pump (rxn18910_c), EC 3.6.3.9, 7.2.2.l
   H2O [extracellular] + ATP [cytosol] + 2 K+ [extracellular] + 3 Na+ [extracellular] <=> ADP [cytosol] + Phosphate [cytosol] + H+ [cytosol] + 2 K+ [cytosol] + 3 Na+ [cytosol]

118. Phosphatidylglycerol synthase (n-C14:0) (rxn09109_c), EC 2.7.8.5
   Glycerol-3-phosphate + CDP-1,2-ditetradecanoylglycerol <=> CMP + Phosphatidylglycerophosphate ditetradecanoyl  (cytosol)

119. Cytochrome C Oxidase (rxn33884_c), EC 1.7.2.1, 1.9.3.1
   O2 + 4 H+ + 4 Cytochrome c2+ <=> 2 H2O + 4 Cytochrome c3+  (cytosol)
   Genes: hhy:Halhy_4875 or nzl:D0T92_02470

120. Nitrite:(acceptor) oxidoreductase (rxn14173_c), EC 1.7.99.4
   H2O + Nitrite + 2 Cytochrome c3+ <=> Nitrate + 3 H+ + 2 Cytochrome c2+  (cytosol)
   Genes: nci:NCTC10296_01410

121. cardiolipin hydrolase (periplasm, n-C18:0) (rxn08224_c)
   cardiolipin tetraoctadecanoyl + H2O <=> Phosphatidylglycerol dioctadecanoyl + 1,2-dioctadecanoyl-sn-glycerol 3-phosphate  (cytosol)

122. cardiolipin synthase (periplasmic, n-C18:0) (rxn08231_c)
   2 Phosphatidylglycerol dioctadecanoyl <=> Glycerol + cardiolipin tetraoctadecanoyl  (cytosol)